One subsystem of AGORA 1.03 Bacillus infantis NRRL B-14911, a genome-scale metabolic model of Bacillus infantis NRRL B-14911: 10 reactions and 18 genes.

reaction | equation | compartment | EC | gene rule | PMID
4-amino-5-hydroxymethyl-2-methylpyrimidine synthetase | 5-amino-1-(5-phospho-D-ribosyl)imidazole + H2O -> 4-Amino-5-hydroxymethyl-2-methylpyrimidine + glycolaldehyde + 0.5 O2 + phosphate | cytosol | - | g.210869.CDS.1550 | -
hydroxymethylpyrimidine kinase (ATP) | 4-Amino-5-hydroxymethyl-2-methylpyrimidine + ATP -> 4-Amino-2-methyl-5-phosphomethylpyrimidine + ADP + H+ | cytosol | 2.7.1.49 | g.210869.CDS.2094 or g.210869.CDS.4711 | -
phosphomethylpyrimidine kinase | 4-Amino-2-methyl-5-phosphomethylpyrimidine + ATP -> 2-Methyl-4-amino-5-hydroxymethylpyrimidine diphosphate + ADP | cytosol | 2.7.4.7 | g.210869.CDS.4711 or g.210869.CDS.2094 | -
thiamine-phosphate diphosphorylase | 2-Methyl-4-amino-5-hydroxymethylpyrimidine diphosphate + 4-Methyl-5-(2-phosphoethyl)-thiazole + H+ -> Diphosphate + Thiamin monophosphate | cytosol | 2.5.1.3 | g.210869.CDS.531 or g.210869.CDS.1948 | -
Glycine oxidase | Glycine + O2 -> Hydrogen peroxide + Iminoglycine | cytosol | - | g.210869.CDS.6 | -
GLYO1 | Glycine + H2O + O2 -> glyoxylate + Hydrogen peroxide + Ammonium | cytosol | - | g.210869.CDS.6 | -
thiazole phosphate synthesis | ATP + L-cysteine + 1-deoxy-D-xylulose 5-phosphate + L-tyrosine -> 4-Hydroxy-benzyl alcohol + 4-Methyl-5-(2-phosphoethyl)-thiazole + L-alanine + AMP + CO2 + H2O + H+ + Diphosphate | cytosol | - | g.210869.CDS.458 and unknown gene and g.210869.CDS.763 and (g.210869.CDS.3537 or g.210869.CDS.4861 or g.210869.CDS.3756) and unknown gene and (g.210869.CDS.4024 or g.210869.CDS.589) | -
Thiamin Pyrophosphokinase (Ec 2.7.6.2) | ATP + Thiamin -> AMP + H+ + Thiamine diphosphate | cytosol | 2.7.6.2 | g.210869.CDS.1665 | -
thiaminase | H2O + Thiamin -> 4-Amino-5-hydroxymethyl-2-methylpyrimidine + 4-Methyl-5-(2-hydroxyethyl)-thiazole + H+ | cytosol | 3.5.99.2 | g.210869.CDS.4120 or g.210869.CDS.4369 or g.210869.CDS.4567 | -
hydroxyethylthiazole kinase | 4-Methyl-5-(2-hydroxyethyl)-thiazole + ATP -> 4-Methyl-5-(2-phosphoethyl)-thiazole + ADP + H+ | cytosol | 2.7.1.50 | g.210869.CDS.2716 | -

Genes: g.210869.CDS.1550, g.210869.CDS.6, g.210869.CDS.2716, g.210869.CDS.2094, g.210869.CDS.4711, g.210869.CDS.458, g.210869.CDS.763, g.210869.CDS.3537, g.210869.CDS.4861, g.210869.CDS.3756, g.210869.CDS.4024, g.210869.CDS.589, g.210869.CDS.1665, g.210869.CDS.4120, g.210869.CDS.4369, g.210869.CDS.4567, g.210869.CDS.531, g.210869.CDS.1948

Subsystem: Thiamine metabolism